A KEGG organism pathway
Organism: Streptococcus troglodytae (Prokaryotes > Bacteria > Bacilli > Streptococcus) (part 2 of 2)
Genes are placed on KEGG's reference pathway by orthology. The organism may not use every step.

Further reactions:
  Phosphoenolpyruvate + Glycerone <=> Pyruvate + Glycerone phosphate (R01012, EC 2.7.1.121). Catalysed by phosphoenolpyruvate---glycerone phosphotransferase subunit DhaK: dhaK (SRT_09980).
  Pyruvate <=> Phosphoenolpyruvate. ATP + Pyruvate <=> ADP + Phosphoenolpyruvate (R00200, EC 2.7.1.40). Catalysed by pyruvate kinase: pykF (SRT_08530).
  Pyruvate <=> Acetyl-CoA. Pyruvate + CoA + NAD+ <=> Acetyl-CoA + CO2 + NADH + H+ (R00209, EC 1.2.1.104). Catalysed by pyruvate dehydrogenase E1 component subunit alpha: adhA (SRT_01280); pyruvate dehydrogenase E1 component subunit beta: SRT_01290; dihydrolipoyl dehydrogenase: adhD; pyruvate dehydrogenase E2 component (dihydrolipoyllysine-residue acetyltransferase): SRT_01300.
  L-Tyrosine <=> 3-(4-Hydroxyphenyl)pyruvate. L-Tyrosine + 2-Oxoglutarate <=> 3-(4-Hydroxyphenyl)pyruvate + L-Glutamate (R00734, EC 2.6.1.9). Catalysed by histidinol-phosphate aminotransferase: hisC.
  Dimethylallyl diphosphate <=> tRNA containing 6-isopentenyladenosine. Dimethylallyl diphosphate + tRNA adenine <=> Diphosphate + tRNA containing 6-isopentenyladenosine (R01122, EC 2.5.1.75). Catalysed by tRNA dimethylallyltransferase: miaA (SRT_06410).
  Menaquinone <=> Menaquinol. Menaquinone + H+ + NADH <=> Menaquinol + NAD+ (R02964, EC 1.6.5.2). Catalysed by NAD(P)H dehydrogenase (quinone): SRT_06870; NAD(P)H dehydrogenase (quinone): SRT_13430.
  Isochorismate <=> Salicylate. Isochorismate <=> Salicylate + Pyruvate (R06602, EC 4.2.99.21). Catalysed by isochorismate pyruvate lyase: SRT_15870.
  Phylloquinol <=> Phylloquinone. Phylloquinone + NADH + H+ <=> Phylloquinol + NAD+ (R03816, EC 1.6.5.2). Catalysed by NAD(P)H dehydrogenase (quinone): SRT_06870; NAD(P)H dehydrogenase (quinone): SRT_13430.
  (S)-2-Acetolactate <=> (R)-Acetoin. (S)-2-Acetolactate <=> (R)-Acetoin + CO2 (R02948, EC 4.1.1.5). Catalysed by acetolactate decarboxylase: aldB (SRT_06640).
  Diacetyl <=> (S)-Acetoin. Diacetyl + NADH + H+ <=> (S)-Acetoin + NAD+ (R09078, EC 1.1.1.304). Catalysed by meso-butanediol dehydrogenase / (S,S)-butanediol dehydrogenase / diacetyl reductase: budC (SRT_07410).
  L-Valine <=> 3-Methyl-2-oxobutanoic acid. L-Valine + Pyruvate <=> 3-Methyl-2-oxobutanoic acid + L-Alanine (R01215, EC 2.6.1.66). Catalysed by alanine-synthesizing transaminase: yfbQ (SRT_03260).
  2-Oxoglutarate <=> Succinyl-CoA. 2-Oxoglutarate + CoA + NAD+ <=> Succinyl-CoA + CO2 + NADH + H+ (R08549, EC 1.2.1.105). Catalysed by dihydrolipoyl dehydrogenase: adhD.
  L-Glutamate <=> 2-Oxoglutarate. 2 L-Glutamate + NADP+ <=> L-Glutamine + 2-Oxoglutarate + NADPH + H+ (R00114, EC 1.4.1.13). Catalysed by glutamate synthase (NADPH) large chain: SRT_17390; glutamate synthase (NADPH) small chain: gltD (SRT_17380).
  L-Glutamate <=> L-Glutamyl 5-phosphate. ATP + L-Glutamate <=> ADP + L-Glutamyl 5-phosphate (R00239, EC 2.7.2.11). Catalysed by glutamate 5-kinase: proB (SRT_16660).
  L-Glutamate <=> N-Acetyl-L-glutamate. Acetyl-CoA + L-Glutamate <=> CoA + N-Acetyl-L-glutamate (R00259, EC 2.3.1.1). Catalysed by glutamate N-acetyltransferase / amino-acid N-acetyltransferase: argJ (SRT_14610).
  N-Acetyl-L-glutamate <=> N-Acetyl-L-glutamate 5-phosphate. ATP + N-Acetyl-L-glutamate <=> ADP + N-Acetyl-L-glutamate 5-phosphate (R02649, EC 2.7.2.8). Catalysed by acetylglutamate kinase: argB (SRT_14600).
  3-Phospho-D-glycerate <=> 3-Phospho-D-glyceroyl phosphate. ATP + 3-Phospho-D-glycerate <=> ADP + 3-Phospho-D-glyceroyl phosphate (R01512, EC 2.7.2.3). Catalysed by phosphoglycerate kinase: pgk (SRT_17430).
  3-Phospho-D-glycerate <=> 3-Phosphonooxypyruvate. 3-Phospho-D-glycerate + NAD+ <=> 3-Phosphonooxypyruvate + NADH + H+ (R01513, EC 1.1.1.95). Catalysed by D-3-phosphoglycerate dehydrogenase / 2-oxoglutarate reductase: serA (SRT_04800).
  L-Serine <=> Pyruvate. L-Serine <=> Pyruvate + Ammonia (R00220, EC 4.3.1.19). Catalysed by threonine dehydratase: ilvA (SRT_18740).
  L-Serine <=> O-Phospho-L-serine. O-Phospho-L-serine + H2O <=> L-Serine + Orthophosphate (R00582, EC 3.1.3.3). Catalysed by phosphoserine phosphatase: serB (SRT_07860).
  O-Phospho-L-serine <=> 3-Phosphonooxypyruvate. O-Phospho-L-serine + 2-Oxoglutarate <=> 3-Phosphonooxypyruvate + L-Glutamate (R04173, EC 2.6.1.52). Catalysed by phosphoserine aminotransferase: serC (SRT_04780).
  L-Cystathionine <=> L-Homocysteine. L-Cystathionine + H2O <=> L-Homocysteine + Ammonia + Pyruvate (R01286, EC 4.4.1.13). Catalysed by cysteine-S-conjugate beta-lyase: metC (SRT_04590).
  L-Homocysteine <=> L-Methionine. 5-Methyltetrahydrofolate + L-Homocysteine <=> Tetrahydrofolate + L-Methionine (R00946, EC 2.1.1.13). Catalysed by methionine synthase / methylenetetrahydrofolate reductase (NADH): SRT_12720.
  2-(2'-Methylthio)ethylmalic acid <=> 3-(2'-Methylthio)ethylmalic acid (R08620, EC 4.2.1.170). Catalysed by 3-isopropylmalate/(R)-2-methylmalate dehydratase large subunit: leuC.
  2-Oxo-5-methylthiopentanoic acid <=> Homomethionine. 2-Oxo-5-methylthiopentanoic acid + L-Amino acid <=> Homomethionine + 2-Oxo acid (R08622, EC 2.6.1.-). Catalysed by branched-chain amino acid aminotransferase: ilvE.
  L-Homocysteine <=> L-Methionine. 5-Methyltetrahydropteroyltri-L-glutamate + L-Homocysteine <=> Tetrahydropteroyltri-L-glutamate + L-Methionine (R04405, EC 2.1.1.14). Catalysed by 5-methyltetrahydropteroyltriglutamate--homocysteine methyltransferase: metE (SRT_12730).
  L-Homocysteine <=> L-Methionine. S-Methyl-L-methionine + L-Homocysteine <=> 2 L-Methionine (R11063, EC 2.1.1.10). Catalysed by homocysteine S-methyltransferase: SRT_11430.
  D-Glycerate <=> 2-Phospho-D-glycerate. D-Glycerate + ATP <=> 2-Phospho-D-glycerate + ADP (R08572, EC 2.7.1.165). Catalysed by glycerate 2-kinase: grk (SRT_08040).
  2-Phospho-D-glycerate <=> Phosphoenolpyruvate. 2-Phospho-D-glycerate <=> Phosphoenolpyruvate + H2O (R00658, EC 4.2.1.11). Catalysed by enolase 1/2/3: eno (SRT_08080).
  2-Phospho-D-glycerate <=> 3-Phospho-D-glycerate (R01518, EC 5.4.2.11). Catalysed by 2,3-bisphosphoglycerate-dependent phosphoglycerate mutase: pmgY (SRT_15240).
  Ammonia <=> L-Glutamine. L-Glutamine + H2O <=> L-Glutamate + Ammonia (R00256, EC 6.3.5.5). Catalysed by carbamoyl-phosphate synthase large subunit: carB; carbamoyl-phosphate synthase small subunit: pyrA.
  L-Proline <=> (S)-1-Pyrroline-5-carboxylate. L-Proline + NAD+ <=> (S)-1-Pyrroline-5-carboxylate + NADH + H+ (R01248, EC 1.5.1.2). Catalysed by pyrroline-5-carboxylate reductase: SRT_02070.
  L-Proline <=> (S)-1-Pyrroline-5-carboxylate. L-Proline + NADP+ <=> (S)-1-Pyrroline-5-carboxylate + NADPH + H+ (R01251, EC 1.5.1.2). Catalysed by pyrroline-5-carboxylate reductase: SRT_02070.
  Links Glycerol and Glycerone. Glycerol + NAD+ <=> Glycerone + NADH + H+ (R01034, EC 1.1.1.6). Catalysed by glycerol dehydrogenase: gldA (SRT_16200).
  Phosphatidate <=> CDP-diacylglycerol. CTP + Phosphatidate <=> Diphosphate + CDP-diacylglycerol (R01799, EC 2.7.7.41). Catalysed by phosphatidate cytidylyltransferase: cdsA (SRT_03530).
  Phosphatidate <=> 1-Acyl-sn-glycerol 3-phosphate. Phosphatidate + CoA <=> 1-Acyl-sn-glycerol 3-phosphate + Acyl-CoA (R02241, EC 2.3.1.51). Catalysed by 1-acyl-sn-glycerol-3-phosphate acyltransferase: SRT_15050.
  1,2-Diacyl-sn-glycerol <=> Phosphatidate. ATP + 1,2-Diacyl-sn-glycerol <=> ADP + Phosphatidate (R02240, EC 2.7.1.107). Catalysed by diacylglycerol kinase (ATP): SRT_05750.
  L-Glutamate 5-semialdehyde <=> L-Glutamyl 5-phosphate. L-Glutamate 5-semialdehyde + Orthophosphate + NADP+ <=> L-Glutamyl 5-phosphate + NADPH + H+ (R03313, EC 1.2.1.41). Catalysed by glutamate-5-semialdehyde dehydrogenase: proA (SRT_16650).
  N-Acetyl-L-glutamate 5-semialdehyde <=> N-Acetyl-L-glutamate 5-phosphate. N-Acetyl-L-glutamate 5-semialdehyde + Orthophosphate + NADP+ <=> N-Acetyl-L-glutamate 5-phosphate + NADPH + H+ (R03443, EC 1.2.1.38). Catalysed by N-acetyl-gamma-glutamyl-phosphate reductase: argC (SRT_14620).
  sn-Glycerol 3-phosphate <=> Glycerone phosphate. sn-Glycerol 3-phosphate + NAD+ <=> Glycerone phosphate + NADH + H+ (R00842, EC 1.1.1.94). Catalysed by glycerol-3-phosphate dehydrogenase (NAD(P)+): gpsA (SRT_17830).
  sn-Glycerol 3-phosphate <=> Glycerone phosphate. sn-Glycerol 3-phosphate + NADP+ <=> Glycerone phosphate + NADPH + H+ (R00844, EC 1.1.1.94). Catalysed by glycerol-3-phosphate dehydrogenase (NAD(P)+): gpsA.
  sn-Glycerol 3-phosphate <=> 1-Acyl-sn-glycerol 3-phosphate. Acyl phosphate + sn-Glycerol 3-phosphate <=> 1-Acyl-sn-glycerol 3-phosphate + Orthophosphate (R12241, EC 2.3.1.275). Catalysed by acyl phosphate:glycerol-3-phosphate acyltransferase: SRT_08390.
  D-Ribulose 5-phosphate <=> D-Xylulose 5-phosphate (R01529, EC 5.1.3.1). Catalysed by ribulose-phosphate 3-epimerase: SRT_17530, SRT_17540.
  D-Fructose 6-phosphate <=> D-Fructose 1,6-bisphosphate. ATP + D-Fructose 6-phosphate <=> ADP + D-Fructose 1,6-bisphosphate (R00756, EC 2.7.1.11). Catalysed by 6-phosphofructokinase 1: pfk (SRT_08520).
  D-Fructose 1,6-bisphosphate <=> Glycerone phosphate + D-Glyceraldehyde 3-phosphate (R01068, EC 4.1.2.13). Catalysed by fructose-bisphosphate aldolase, class II: fbaA (SRT_01060).
  D-Glyceraldehyde 3-phosphate <=> Glycerone phosphate (R01015, EC 5.3.1.1). Catalysed by triosephosphate isomerase (TIM): tpiA (SRT_14100).
  D-Glyceraldehyde 3-phosphate <=> 3-Phospho-D-glyceroyl phosphate. D-Glyceraldehyde 3-phosphate + Orthophosphate + NAD+ <=> 3-Phospho-D-glyceroyl phosphate + NADH + H+ (R01061, EC 1.2.1.12). Catalysed by glyceraldehyde 3-phosphate dehydrogenase (phosphorylating): gapC (SRT_17440).
  D-Glyceraldehyde 3-phosphate + D-Fructose 6-phosphate <=> D-Erythrose 4-phosphate + D-Xylulose 5-phosphate. D-Fructose 6-phosphate + D-Glyceraldehyde 3-phosphate <=> D-Erythrose 4-phosphate + D-Xylulose 5-phosphate (R01067, EC 2.2.1.1). Catalysed by transketolase: tkt1 (SRT_18140).
  D-Glyceraldehyde 3-phosphate + Sedoheptulose 7-phosphate <=> D-Xylulose 5-phosphate + D-Ribose 5-phosphate. Sedoheptulose 7-phosphate + D-Glyceraldehyde 3-phosphate <=> D-Ribose 5-phosphate + D-Xylulose 5-phosphate (R01641, EC 2.2.1.1). Catalysed by transketolase: tkt1.
  D-Ribose 5-phosphate <=> 5-Phospho-alpha-D-ribose 1-diphosphate. ATP + D-Ribose 5-phosphate <=> AMP + 5-Phospho-alpha-D-ribose 1-diphosphate (R01049, EC 2.7.6.1). Catalysed by ribose-phosphate pyrophosphokinase: prs (SRT_00210), krpS (SRT_09840).
  D-Ribose 5-phosphate <=> D-Ribulose 5-phosphate (R01056, EC 5.3.1.6). Catalysed by ribose 5-phosphate isomerase A: rpiA (SRT_08190).
  2-Oxoadipate <=> Glutaryl-CoA. 2-Oxoadipate + CoA + NAD+ <=> Glutaryl-CoA + CO2 + NADH + H+ (R01933, EC 1.2.1.-). Catalysed by dihydrolipoyl dehydrogenase: adhD.
  Indole <=> L-Tryptophan. L-Serine + Indole <=> L-Tryptophan + H2O (R00674, EC 4.2.1.20). Catalysed by tryptophan synthase alpha chain: trpA; tryptophan synthase beta chain: trpB.
  Prephenate <=> 3-(4-Hydroxyphenyl)pyruvate. Prephenate + NAD+ <=> 3-(4-Hydroxyphenyl)pyruvate + CO2 + NADH + H+ (R01728, EC 1.3.1.12). Catalysed by prephenate dehydrogenase: SRT_13550.
  Isocitrate <=> Oxalosuccinate. Isocitrate + NADP+ <=> Oxalosuccinate + NADPH + H+ (R01899, EC 1.1.1.42). Catalysed by isocitrate dehydrogenase: SRT_14520.
  Oxalosuccinate <=> 2-Oxoglutarate. Oxalosuccinate <=> 2-Oxoglutarate + CO2 (R00268, EC 1.1.1.42). Catalysed by isocitrate dehydrogenase: SRT_14520.
  D-Glucose 1-phosphate <=> alpha-D-Glucose 6-phosphate (R00959, EC 5.4.2.2). Catalysed by phosphoglucomutase: pgm (SRT_09600).
  alpha-D-Glucose 6-phosphate <=> beta-D-Glucose 6-phosphate (R02739, EC 5.3.1.9). Catalysed by glucose-6-phosphate isomerase: pgi (SRT_17980).
  alpha-D-Glucose 6-phosphate <=> beta-D-Fructose 6-phosphate (R02740, EC 5.3.1.9). Catalysed by glucose-6-phosphate isomerase: pgi.
  alpha-D-Glucose 6-phosphate <=> D-Fructose 6-phosphate (R13199, EC 5.3.1.9). Catalysed by glucose-6-phosphate isomerase: pgi.
  D-Glucose 1-phosphate <=> D-Glucose 6-phosphate (R08639, EC 5.4.2.2). Catalysed by phosphoglucomutase: pgm.
  D-Glucose 6-phosphate <=> D-Glucose. ATP + D-Glucose <=> ADP + D-Glucose 6-phosphate (R00299, EC 2.7.1.2). Catalysed by glucokinase: SRT_15760.
  D-Glucose 6-phosphate <=> D-Fructose 6-phosphate (R00771, EC 5.3.1.9). Catalysed by glucose-6-phosphate isomerase: pgi.
  1D-myo-Inositol 3-phosphate <=> myo-Inositol. 1D-myo-Inositol 3-phosphate + H2O <=> myo-Inositol + Orthophosphate (R01187, EC 3.1.3.25). Catalysed by myo-inositol-1(or 4)-monophosphatase: SRT_08990.
  Starch <=> D-Glucose 1-phosphate. Starch + Orthophosphate <=> Amylose + D-Glucose 1-phosphate (R02111, EC 2.4.1.1). Catalysed by glycogen phosphorylase: glgP (SRT_05550), phsG (SRT_05810); 4-alpha-glucanotransferase: SRT_05540; pullulanase: pulA (SRT_05760).
  Starch <=> Maltose + Dextrin. Starch <=> Dextrin + Maltose (R02112, EC 3.2.1.1). Catalysed by alpha-amylase: amyA (SRT_05300).
  Maltodextrin <=> Maltose. Maltodextrin + H2O <=> Maltose (R11262, EC 3.2.1.1). Catalysed by alpha-amylase: amyA.
  L-Homoserine <=> O-Succinyl-L-homoserine. Succinyl-CoA + L-Homoserine <=> CoA + O-Succinyl-L-homoserine (R01777, EC 2.3.1.46). Catalysed by homoserine O-succinyltransferase/O-acetyltransferase: metA (SRT_06510).
  O-Succinyl-L-homoserine <=> Succinate + L-Cystathionine. O-Succinyl-L-homoserine + L-Cysteine <=> L-Cystathionine + Succinate (R03260, EC 2.5.1.48). Catalysed by cystathionine gamma-synthase: metB (SRT_04580).
  L-Threonine <=> 2-Oxobutanoate. L-Threonine <=> 2-Oxobutanoate + Ammonia (R00996, EC 4.3.1.19). Catalysed by threonine dehydratase: ilvA.
  Fe-coproporphyrin III <=> Coproporphyrin III. Fe-coproporphyrin III + 2 H+ <=> Coproporphyrin III + Fe2+ (R11329, EC 4.99.1.9). Catalysed by protoporphyrin/coproporphyrin ferrochelatase: hemZ.
  Aminofructose 6-phosphate <=> Iminoerythrose 4-phosphate. Aminofructose 6-phosphate + D-Ribose 5-phosphate <=> Iminoerythrose 4-phosphate + Sedoheptulose 7-phosphate (R06590, EC 2.2.1.1). Catalysed by transketolase: tkt1.
  AMP <=> ADP. ATP + AMP <=> 2 ADP (R00127, EC 2.7.4.3). Catalysed by adenylate kinase: adk (SRT_18890).
  IMP <=> 1-(5'-Phosphoribosyl)-5-formamido-4-imidazolecarboxamide. IMP + H2O <=> 1-(5'-Phosphoribosyl)-5-formamido-4-imidazolecarboxamide (R01127, EC 3.5.4.10). Catalysed by phosphoribosylaminoimidazolecarboxamide formyltransferase / IMP cyclohydrolase: SRT_00480.
  IMP <=> Xanthosine 5'-phosphate. IMP + NAD+ + H2O <=> Xanthosine 5'-phosphate + NADH + H+ (R01130, EC 1.1.1.205). Catalysed by IMP dehydrogenase: guaB (SRT_20740).
  Xanthosine 5'-phosphate <=> Xanthine. Xanthosine 5'-phosphate + Diphosphate <=> Xanthine + 5-Phospho-alpha-D-ribose 1-diphosphate (R02142, EC 2.4.2.8). Catalysed by hypoxanthine phosphoribosyltransferase: hprT (SRT_00130).
  Xanthosine <=> Xanthine. Xanthosine + Orthophosphate <=> Xanthine + alpha-D-Ribose 1-phosphate (R02297, EC 2.4.2.1). Catalysed by purine-nucleoside phosphorylase: punA (SRT_08240); purine-nucleoside phosphorylase: deoD (SRT_08260).
  L-Asparagine <=> L-Aspartate. L-Asparagine + H2O <=> L-Aspartate + Ammonia (R00485, EC 3.5.1.1). Catalysed by L-asparaginase: aspG (SRT_03220).
  (S)-Lactate <=> Pyruvate. (S)-Lactate + NAD+ <=> Pyruvate + NADH + H+ (R00703, EC 1.1.1.27). Catalysed by L-lactate dehydrogenase: ldh (SRT_09270).
  Ethanol <=> Acetaldehyde. Ethanol + NAD+ <=> Acetaldehyde + NADH + H+ (R00754, EC 1.1.1.1). Catalysed by S-(hydroxymethyl)glutathione dehydrogenase / alcohol dehydrogenase: SRT_01200; acetaldehyde dehydrogenase / alcohol dehydrogenase: adhE (SRT_01470).
  5-Phosphoribosylamine <=> 5-Phospho-alpha-D-ribose 1-diphosphate. 5-Phosphoribosylamine + Diphosphate + L-Glutamate <=> L-Glutamine + 5-Phospho-alpha-D-ribose 1-diphosphate + H2O (R01072, EC 2.4.2.14). Catalysed by amidophosphoribosyltransferase: purF (SRT_00440).
  L-Leucine <=> 4-Methyl-2-oxopentanoate. L-Leucine + 2-Oxoglutarate <=> 4-Methyl-2-oxopentanoate + L-Glutamate (R01090, EC 2.6.1.42). Catalysed by branched-chain amino acid aminotransferase: ilvE.
  beta-D-Glucose <=> beta-D-Glucose 6-phosphate. ATP + beta-D-Glucose <=> ADP + beta-D-Glucose 6-phosphate (R01600, EC 2.7.1.2). Catalysed by glucokinase: SRT_15760.
  Apo-[acyl-carrier protein] <=> Acyl-carrier protein. CoA + Apo-[acyl-carrier protein] <=> Adenosine 3',5'-bisphosphate + Acyl-carrier protein (R01625, EC 2.7.8.7). Catalysed by holo-[acyl-carrier protein] synthase: acpS (SRT_03190).
  alpha-D-Glucose <=> alpha-D-Glucose 6-phosphate. ATP + alpha-D-Glucose <=> ADP + alpha-D-Glucose 6-phosphate (R01786, EC 2.7.1.2). Catalysed by glucokinase: SRT_15760.
  N-Acetylornithine <=> N-Acetyl-L-glutamate 5-semialdehyde. N-Acetylornithine + 2-Oxoglutarate <=> N-Acetyl-L-glutamate 5-semialdehyde + L-Glutamate (R02283, EC 2.6.1.11). Catalysed by acetylornithine/N-succinyldiaminopimelate aminotransferase: argD (SRT_14590).
  N6-Acetyl-LL-2,6-diaminoheptanedioate <=> LL-2,6-Diaminoheptanedioate. N6-Acetyl-LL-2,6-diaminoheptanedioate + H2O <=> Acetate + LL-2,6-Diaminoheptanedioate (R02733, EC 3.5.1.47). Catalysed by N-acetyldiaminopimelate deacetylase: SRT_17880.
  (R,R)-Butane-2,3-diol <=> (R)-Acetoin. (R,R)-Butane-2,3-diol + NAD+ <=> (R)-Acetoin + NADH + H+ (R02946, EC 1.1.1.4). Catalysed by meso-butanediol dehydrogenase / (S,S)-butanediol dehydrogenase / diacetyl reductase: budC.
  (S,S)-Butane-2,3-diol <=> (S)-Acetoin. (S,S)-Butane-2,3-diol + NAD+ <=> (S)-Acetoin + NADH + H+ (R03707, EC 1.1.1.76). Catalysed by meso-butanediol dehydrogenase / (S,S)-butanediol dehydrogenase / diacetyl reductase: budC.
  5-Phosphoribosylamine <=> 5'-Phosphoribosylglycinamide. ATP + 5-Phosphoribosylamine + Glycine <=> ADP + Orthophosphate + 5'-Phosphoribosylglycinamide (R04144, EC 6.3.4.13). Catalysed by phosphoribosylamine---glycine ligase: purD (SRT_00550).
  5'-Phosphoribosylglycinamide <=> 5'-Phosphoribosyl-N-formylglycinamide. 10-Formyltetrahydrofolate + 5'-Phosphoribosylglycinamide <=> Tetrahydrofolate + 5'-Phosphoribosyl-N-formylglycinamide (R04325, EC 2.1.2.2). Catalysed by phosphoribosylglycinamide formyltransferase 1: SRT_00470.
  5'-Phosphoribosyl-N-formylglycinamide <=> 2-(Formamido)-N1-(5'-phosphoribosyl)acetamidine. ATP + 5'-Phosphoribosyl-N-formylglycinamide + L-Glutamine + H2O <=> ADP + Orthophosphate + 2-(Formamido)-N1-(5'-phosphoribosyl)acetamidine + L-Glutamate (R04463, EC 6.3.5.3). Catalysed by phosphoribosylformylglycinamidine synthase: purL (SRT_00430).
  2-(Formamido)-N1-(5'-phosphoribosyl)acetamidine <=> Aminoimidazole ribotide. ATP + 2-(Formamido)-N1-(5'-phosphoribosyl)acetamidine <=> ADP + Orthophosphate + Aminoimidazole ribotide (R04208, EC 6.3.3.1). Catalysed by phosphoribosylformylglycinamidine cyclo-ligase: SRT_00460.
  Aminoimidazole ribotide <=> 5-Carboxyamino-1-(5-phospho-D-ribosyl)imidazole. ATP + Aminoimidazole ribotide + HCO3- <=> ADP + Orthophosphate + 5-Carboxyamino-1-(5-phospho-D-ribosyl)imidazole (R07404, EC 6.3.4.18). Catalysed by 5-(carboxyamino)imidazole ribonucleotide synthase: purK (SRT_00580).
  5-Carboxyamino-1-(5-phospho-D-ribosyl)imidazole <=> 1-(5-Phospho-D-ribosyl)-5-amino-4-imidazolecarboxylate (R07405, EC 5.4.99.18). Catalysed by 5-(carboxyamino)imidazole ribonucleotide mutase: purE (SRT_00570).
  1-(5-Phospho-D-ribosyl)-5-amino-4-imidazolecarboxylate <=> 1-(5'-Phosphoribosyl)-5-amino-4-(N-succinocarboxamide)-imidazole. ATP + 1-(5-Phospho-D-ribosyl)-5-amino-4-imidazolecarboxylate + L-Aspartate <=> ADP + Orthophosphate + 1-(5'-Phosphoribosyl)-5-amino-4-(N-succinocarboxamide)-imidazole (R04591, EC 6.3.2.6). Catalysed by phosphoribosylaminoimidazole-succinocarboxamide synthase: SRT_00410.
  1-(5'-Phosphoribosyl)-5-amino-4-(N-succinocarboxamide)-imidazole <=> 1-(5'-Phosphoribosyl)-5-amino-4-imidazolecarboxamide. 1-(5'-Phosphoribosyl)-5-amino-4-(N-succinocarboxamide)-imidazole <=> Fumarate + 1-(5'-Phosphoribosyl)-5-amino-4-imidazolecarboxamide (R04559, EC 4.3.2.2). Catalysed by adenylosuccinate lyase: SRT_00640.
  1-(5'-Phosphoribosyl)-5-amino-4-imidazolecarboxamide <=> 1-(5'-Phosphoribosyl)-5-formamido-4-imidazolecarboxamide. 10-Formyltetrahydrofolate + 1-(5'-Phosphoribosyl)-5-amino-4-imidazolecarboxamide <=> Tetrahydrofolate + 1-(5'-Phosphoribosyl)-5-formamido-4-imidazolecarboxamide (R04560, EC 2.1.2.3). Catalysed by phosphoribosylaminoimidazolecarboxamide formyltransferase / IMP cyclohydrolase: SRT_00480.
  N6-Acetyl-LL-2,6-diaminoheptanedioate <=> N-Acetyl-L-2-amino-6-oxopimelate. N6-Acetyl-LL-2,6-diaminoheptanedioate + 2-Oxoglutarate <=> N-Acetyl-L-2-amino-6-oxopimelate + L-Glutamate (R04467, EC 2.6.1.-). Catalysed by aminotransferase: aspC (SRT_00220).
  meso-2,3-Butanediol <=> (R)-Acetoin. meso-2,3-Butanediol + NAD+ <=> (R)-Acetoin + NADH + H+ (R10505, EC 1.1.1.-). Catalysed by meso-butanediol dehydrogenase / (S,S)-butanediol dehydrogenase / diacetyl reductase: budC.
  Links Sinigrin and Sinigrin-6-phosphate. Sinigrin + Protein N(pi)-phospho-L-histidine <=> Sinigrin-6-phosphate + Protein histidine (R13791, EC 2.7.1.-). Catalysed by beta-glucoside PTS system EIICBA component: bglP (SRT_11170), bglF.5 (SRT_11180).
  UDP-glucose <=> D-Glucose 1-phosphate. UTP + D-Glucose 1-phosphate <=> Diphosphate + UDP-glucose (R00289, EC 2.7.7.9). Catalysed by UTP--glucose-1-phosphate uridylyltransferase: SRT_17840.
  D-Fructose <=> D-Fructose 6-phosphate. ATP + D-Fructose <=> ADP + D-Fructose 6-phosphate (R00760, EC 2.7.1.4). Catalysed by fructokinase: scrK.2 (SRT_03140).
  Sucrose <=> D-Fructose. Sucrose + H2O <=> D-Fructose + D-Glucose (R00801, EC 3.2.1.26). Catalysed by beta-fructofuranosidase: scrB (SRT_03120).
  Enzyme N6-(dihydrolipoyl)lysine + NAD+ <=> Enzyme N6-(lipoyl)lysine + NADH + H+ (R07618, EC 1.8.1.4). Catalysed by dihydrolipoyl dehydrogenase: adhD.
  Sinigrin-6-phosphate + H2O <=> Allyl isothiocyanate + Sulfate + D-Glucose 6-phosphate (R13792, EC 3.2.1.86). Catalysed by 6-phospho-beta-glucosidase: arb (SRT_09370), SRT_11130, SRT_11140.

Other genes on the map:
  plsX (SRT_00240): phosphate acyltransferase [K03621; EC 2.3.1.274]
  SRT_09090: uncharacterized protein [K15860]

The pathway described above: Biosynthesis of secondary metabolites - Streptococcus troglodytae
KEGG pathway strg01110

Modules complete in this genome:
  Valine/isoleucine biosynthesis, pyruvate => valine / 2-oxobutanoate => isoleucine (M00019)
  Cysteine biosynthesis, serine => cysteine (M00021)
  Tryptophan biosynthesis, chorismate => tryptophan (M00023)
  C10-C20 isoprenoid biosynthesis, bacteria (M00364)
  Histidine biosynthesis, PRPP => histidine (M00026)
  Threonine biosynthesis, aspartate => homoserine => threonine (M00018)
  Leucine biosynthesis, 2-oxoisovalerate => 2-oxoisocaproate (M00432)
  dTDP-L-Rha biosynthesis, Glc-1P => dTDP-L-Rha (M00793)

Related pathways:
  Glycolysis / Gluconeogenesis; Citrate cycle (TCA cycle); Pentose phosphate pathway; Ascorbate and aldarate metabolism; Ubiquinone and other terpenoid-quinone biosynthesis; Arginine biosynthesis; Purine metabolism; Alanine, aspartate and glutamate metabolism; Glycine, serine and threonine metabolism; Monobactam biosynthesis; Cysteine and methionine metabolism; Valine, leucine and isoleucine degradation; Valine, leucine and isoleucine biosynthesis; Lysine biosynthesis; Carbapenem biosynthesis; Histidine metabolism; Phenylalanine, tyrosine and tryptophan biosynthesis; Novobiocin biosynthesis; Cyanoamino acid metabolism; Starch and sucrose metabolism; Streptomycin biosynthesis; Polyketide sugar unit biosynthesis; Acarbose and validamycin biosynthesis; Glycerophospholipid metabolism; Glyoxylate and dicarboxylate metabolism; Butanoate metabolism; Riboflavin metabolism; Pantothenate and CoA biosynthesis; Porphyrin metabolism; Terpenoid backbone biosynthesis
